Pathway: Biosynthesis of nucleotide sugars - Rhodococcus sp. JS3073
KEGG pathway rhjs01250
Organism: Rhodococcus sp. JS3073 (Prokaryotes > Bacteria > Actinomycetota > Rhodococcus)
Genes are placed on KEGG's reference pathway by orthology. The organism may not use every step.
Only part of this genome's gene assignments is listed here.
Class: Pathway map

UDP-MurNAc biosynthesis, Fru-6P => UDP-MurNAc (module M00995, complete in this genome)
(1) D-Fructose 6-phosphate => D-Glucosamine 6-phosphate. L-Glutamine + D-Fructose 6-phosphate <=> L-Glutamate + D-Glucosamine 6-phosphate (R00768, EC 2.6.1.16). Catalysed by glutamine---fructose-6-phosphate transaminase (isomerizing): glmS (OYT95_05635).
(2) D-Glucosamine 6-phosphate => alpha-D-Glucosamine 1-phosphate. alpha-D-Glucosamine 1-phosphate <=> D-Glucosamine 6-phosphate (R02060, EC 5.4.2.10). Catalysed by phosphoglucosamine mutase: glmM (OYT95_05675).
(3) alpha-D-Glucosamine 1-phosphate => N-Acetyl-alpha-D-glucosamine 1-phosphate. Acetyl-CoA + alpha-D-Glucosamine 1-phosphate <=> CoA + N-Acetyl-alpha-D-glucosamine 1-phosphate (R05332, EC 2.3.1.157). Catalysed by bifunctional UDP-N-acetylglucosamine pyrophosphorylase / glucosamine-1-phosphate N-acetyltransferase: glmU (OYT95_07935).
(4) N-Acetyl-alpha-D-glucosamine 1-phosphate => UDP-N-acetyl-alpha-D-glucosamine. UTP + N-Acetyl-alpha-D-glucosamine 1-phosphate <=> Diphosphate + UDP-N-acetyl-alpha-D-glucosamine (R00416, EC 2.7.7.23). Catalysed by bifunctional UDP-N-acetylglucosamine pyrophosphorylase / glucosamine-1-phosphate N-acetyltransferase: glmU.
(5) UDP-N-acetyl-alpha-D-glucosamine => UDP-N-acetyl-3-(1-carboxyvinyl)-D-glucosamine. Phosphoenolpyruvate + UDP-N-acetyl-alpha-D-glucosamine <=> UDP-N-acetyl-3-(1-carboxyvinyl)-D-glucosamine + Orthophosphate (R00660, EC 2.5.1.7). Catalysed by UDP-N-acetylglucosamine 1-carboxyvinyltransferase: murA (OYT95_31305).
(6) UDP-N-acetyl-3-(1-carboxyvinyl)-D-glucosamine => UDP-N-acetylmuramate. Reaction R03191 or R03192.

UDP-Glc biosynthesis, Glc => UDP-Glc (module M00549, complete in this genome)
(1) alpha-D-Glucose => alpha-D-Glucose 6-phosphate. ATP + alpha-D-Glucose <=> ADP + alpha-D-Glucose 6-phosphate (R01786, EC 2.7.1.2). Catalysed by glucokinase: OYT95_10690, OYT95_33255.
(2) alpha-D-Glucose 6-phosphate => D-Glucose 1-phosphate. D-Glucose 1-phosphate <=> alpha-D-Glucose 6-phosphate (R00959, EC 5.4.2.2). Catalysed by phosphoglucomutase: pgm (OYT95_04420).
(3) D-Glucose 1-phosphate => UDP-glucose. UTP + D-Glucose 1-phosphate <=> Diphosphate + UDP-glucose (R00289, EC 2.7.7.9). Catalysed by UTP--glucose-1-phosphate uridylyltransferase: OYT95_08455.

dTDP-L-Rha biosynthesis, Glc-1P => dTDP-L-Rha (module M00793, complete in this genome)
(1) D-Glucose 1-phosphate => dTDP-glucose. dTTP + D-Glucose 1-phosphate <=> Diphosphate + dTDP-glucose (R02328, EC 2.7.7.24). Catalysed by glucose-1-phosphate thymidylyltransferase: rfbA (OYT95_16630).
(2) dTDP-glucose => dTDP-4-oxo-6-deoxy-D-glucose. dTDP-glucose <=> dTDP-4-oxo-6-deoxy-D-glucose + H2O (R06513, EC 4.2.1.46). Catalysed by dTDP-glucose 4,6-dehydratase: rfbB (OYT95_16625).
(3) dTDP-4-oxo-6-deoxy-D-glucose => dTDP-4-dehydro-beta-L-rhamnose. Reaction R06514.
(4) dTDP-4-dehydro-beta-L-rhamnose => dTDP-L-rhamnose. dTDP-L-rhamnose + NADP+ <=> dTDP-4-dehydro-beta-L-rhamnose + NADPH + H+ (R02777, EC 1.1.1.133). Catalysed by dTDP-4-dehydrorhamnose reductase: rfbD (OYT95_04970).

GDP-Man biosynthesis, Fru-6P => GDP-Man (module M01000, complete in this genome)
(1) D-Fructose 6-phosphate <=> D-Mannose 6-phosphate. D-Mannose 6-phosphate <=> D-Fructose 6-phosphate (R00772, EC 5.3.1.8). Catalysed by mannose-6-phosphate isomerase: manA (OYT95_04915), manA (OYT95_09505).
(2) D-Mannose 6-phosphate <=> D-Mannose 1-phosphate (R01818, EC 5.4.2.8). Catalysed by phosphomannomutase: OYT95_04925, OYT95_05225.
(3) D-Mannose 1-phosphate => GDP-mannose. GTP + D-Mannose 1-phosphate <=> Diphosphate + GDP-mannose (R00885, EC 2.7.7.13). Catalysed by mannose-1-phosphate guanylyltransferase: OYT95_04960, OYT95_09510.

UDP-Gal biosynthesis, Gal => UDP-Gal (module M00554, complete in this genome)
(1) alpha-D-Galactose => alpha-D-Galactose 1-phosphate. ATP + alpha-D-Galactose <=> ADP + alpha-D-Galactose 1-phosphate (R01092, EC 2.7.1.6). Catalysed by galactokinase: galK (OYT95_09250).
(2) alpha-D-Galactose 1-phosphate => UDP-alpha-D-galactose. UDP-glucose + alpha-D-Galactose 1-phosphate <=> D-Glucose 1-phosphate + UDP-alpha-D-galactose (R00955, EC 2.7.7.12). Catalysed by UDPglucose--hexose-1-phosphate uridylyltransferase: galT (OYT95_09245).

GDP-L-Fuc biosynthesis, GDP-Man => GDP-L-Fuc (module M01016, complete in this genome)
(1) GDP-mannose => GDP-4-dehydro-6-deoxy-D-mannose. GDP-mannose <=> GDP-4-dehydro-6-deoxy-D-mannose + H2O (R00888, EC 4.2.1.47). Catalysed by GDPmannose 4,6-dehydratase: gmd (OYT95_09470).
(2) GDP-4-dehydro-6-deoxy-D-mannose => GDP-L-fucose. GDP-L-fucose + NADP+ <=> GDP-4-dehydro-6-deoxy-D-mannose + NADPH + H+ (R05692, EC 1.1.1.271). Catalysed by GDP-L-fucose synthase: OYT95_09465.

Further reactions
  D-Glucose 1-phosphate => CDP-glucose. CTP + D-Glucose 1-phosphate <=> Diphosphate + CDP-glucose (R00956, EC 2.7.7.33). Catalysed by glucose-1-phosphate cytidylyltransferase: rfbF (OYT95_10420).
  UDP-glucose => UDP-glucuronate. UDP-glucose + H2O + 2 NAD+ <=> UDP-glucuronate + 2 NADH + 2 H+ (R00286, EC 1.1.1.22). Catalysed by UDPglucose 6-dehydrogenase: OYT95_09420, OYT95_09460.
  D-Glucose 1-phosphate => ADP-glucose. ATP + D-Glucose 1-phosphate <=> Diphosphate + ADP-glucose (R00948, EC 2.7.7.27). Catalysed by glucose-1-phosphate adenylyltransferase: glgC (OYT95_06690).
  dTDP-6-deoxy-beta-L-talose <=> dTDP-L-rhamnose (R10279, EC 5.1.3.25). Catalysed by dTDP-L-rhamnose 4-epimerase: OYT95_15775.
  alpha-D-Glucose 6-phosphate <=> D-Fructose 6-phosphate (R13199, EC 5.3.1.9). Catalysed by glucose-6-phosphate isomerase: pgi (OYT95_08785), pgi (OYT95_40080).
  D-Fructose => D-Fructose 6-phosphate. ATP + D-Fructose <=> ADP + D-Fructose 6-phosphate (R00760, EC 2.7.1.4). Catalysed by fructokinase: OYT95_24595.

Modules complete in this genome
  UDP-Glc biosynthesis, Glc => UDP-Glc (M00549)
  UDP-Gal biosynthesis, Gal => UDP-Gal (M00554)
  dTDP-L-Rha biosynthesis, Glc-1P => dTDP-L-Rha (M00793)
  UDP-GlcNAc biosynthesis, prokaryotes, Fru-6P => UDP-GlcNAc (M00909)
  UDP-MurNAc biosynthesis, Fru-6P => UDP-MurNAc (M00995)
  GDP-L-Fuc biosynthesis, GDP-Man => GDP-L-Fuc (M01016)
  GDP-Man biosynthesis, Fru-6P => GDP-Man (M01000)
